SRR22360831_bin.3 (ParkinsonLab/Chicken_microbiome), a genome-scale metabolic model of an organism or community that the file does not name: subsystems with one or two reactions (part 2 of 2)
The model file names no subsystems; reactions are grouped by the subsystem or pathway that their identifiers have in BiGG, VMH, KEGG or MetaCyc, so a group may be only a fragment of its pathway.

2-aminophenol degradation
1. 2-Aminomuconate semialdehyde:NAD+ 6-oxidoreductase (rxn02744_c0), EC 1.2.1.32
   H2O + NAD + 2-Aminomuconate semialdehyde <=> 3 H+ + NADH + o-Aminomuconate  (cytosol)
   Genes: k141_103231_2213_747
2. 2-hydroxy-5-methyl-cis,cis-muconic semialdehyde:NAD+ 6-oxidoreductase (rxn03654_c0), EC 1.2.1.32
   H2O + NAD + 2-Hydroxy-5-methyl-cis,cis-muconic semialdehyde <=> 2 H+ + NADH + 2-Hydroxy-5-methyl-cis,cis-muconate  (cytosol)
   Genes: k141_103231_2213_747

L-lysine biosynthesis II
1. 2,3,4,5-Tetrahydrodipicolinate:NAD+ oxidoreductase (rxn02928_c0), EC 1.17.1.8, 1.3.1.26
   H+ + NADH + (2S,4S)-4-Hydroxy-2,3,4,5-tetrahydrodipicolinate => H2O + NAD + tetrahydrodipicolinate  (cytosol)
   Genes: k141_33394_2532_3602
2. 2,3,4,5-Tetrahydrodipicolinate:NADP+ oxidoreductase (rxn02929_c0), EC 1.17.1.8, 1.3.1.26
   H+ + NADPH + (2S,4S)-4-Hydroxy-2,3,4,5-tetrahydrodipicolinate => H2O + NADP + tetrahydrodipicolinate  (cytosol)
   Genes: k141_33394_2532_3602

L-lysine biosynthesis VI
1. 2,3,4,5-Tetrahydrodipicolinate:NAD+ oxidoreductase (rxn02928_c0), EC 1.17.1.8, 1.3.1.26
   H+ + NADH + (2S,4S)-4-Hydroxy-2,3,4,5-tetrahydrodipicolinate => H2O + NAD + tetrahydrodipicolinate  (cytosol)
   Genes: k141_33394_2532_3602
2. 2,3,4,5-Tetrahydrodipicolinate:NADP+ oxidoreductase (rxn02929_c0), EC 1.17.1.8, 1.3.1.26
   H+ + NADPH + (2S,4S)-4-Hydroxy-2,3,4,5-tetrahydrodipicolinate => H2O + NADP + tetrahydrodipicolinate  (cytosol)
   Genes: k141_33394_2532_3602

protocatechuate degradation I (meta-cleavage pathway)
1. 5-carboxymethyl-2-hydroxymuconic-semialdehyde:NAD+ oxidoreductase (rxn03055_c0), EC 1.2.1.60
   H2O + NAD + 5-Carboxymethyl-2-hydroxymuconic semialdehyde <=> 2 H+ + NADH + 5-Carboxymethyl-2-hydroxymuconate  (cytosol)
   Genes: k141_103231_2210_753

cyclohexanol degradation
1. 6-Oxohexanoate:NADP oxidoreductase (rxn03455_c0), EC 1.2.1.63
   H2O + NADP + 6-Oxohexanoate <=> 2 H+ + NADPH + Adipate  (cytosol)

nylon-6 oligomer degradation
1. 6-Oxohexanoate:NADP oxidoreductase (rxn03455_c0), EC 1.2.1.63
   H2O + NADP + 6-Oxohexanoate <=> 2 H+ + NADPH + Adipate  (cytosol)

4-toluenesulfonate degradation I
1. 4-(hydroxymethyl)benzenesulfonate:NAD+ oxidoreductase (rxn03583_c0), EC 1.1.1.257
   NAD + 4-Sulfobenzyl alcohol <=> H+ + NADH + 4-Sulfobenzaldehyde  (cytosol)
   Genes: k141_103231_2168_744
2. 4-formylbenzenesulfonate:NAD+ oxidoreductase (rxn03584_c0), EC 1.2.1.62
   H2O + NAD + 4-Sulfobenzaldehyde <=> 2 H+ + NADH + 4-Sulfobenzoate  (cytosol)
   Genes: k141_103231_2168_744

4-coumarate degradation (anaerobic)
1. vanillin:NAD oxidoreductase (rxn03969_c0), EC 1.2.1.67
   H2O + NAD + Vanillin => 2 H+ + NADH + Vanillate  (cytosol)
   Genes: k141_103231_2168_744
2. Vanillin: NAD oxidoreductase (34dhbald) (rxn12681_c0), EC 1.2.1.67
   H2O + NAD + Protocatechualdehyde <=> H+ + NADH + Protocatechuate  (cytosol)
   Genes: k141_103231_2168_744

vanillin and vanillate degradation I
1. vanillin:NAD oxidoreductase (rxn03969_c0), EC 1.2.1.67
   H2O + NAD + Vanillin => 2 H+ + NADH + Vanillate  (cytosol)
   Genes: k141_103231_2168_744
2. Vanillin: NAD oxidoreductase (34dhbald) (rxn12681_c0), EC 1.2.1.67
   H2O + NAD + Protocatechualdehyde <=> H+ + NADH + Protocatechuate  (cytosol)
   Genes: k141_103231_2168_744

vanillin and vanillate degradation II
1. vanillin:NAD oxidoreductase (rxn03969_c0), EC 1.2.1.67
   H2O + NAD + Vanillin => 2 H+ + NADH + Vanillate  (cytosol)
   Genes: k141_103231_2168_744
2. Vanillin: NAD oxidoreductase (34dhbald) (rxn12681_c0), EC 1.2.1.67
   H2O + NAD + Protocatechualdehyde <=> H+ + NADH + Protocatechuate  (cytosol)
   Genes: k141_103231_2168_744

4-coumarate degradation (aerobic)
1. vanillin:NAD oxidoreductase (rxn03969_c0), EC 1.2.1.67
   H2O + NAD + Vanillin => 2 H+ + NADH + Vanillate  (cytosol)
   Genes: k141_103231_2168_744
2. Vanillin: NAD oxidoreductase (34dhbald) (rxn12681_c0), EC 1.2.1.67
   H2O + NAD + Protocatechualdehyde <=> H+ + NADH + Protocatechuate  (cytosol)
   Genes: k141_103231_2168_744

trans-caffeate degradation (aerobic)
1. vanillin:NAD oxidoreductase (rxn03969_c0), EC 1.2.1.67
   H2O + NAD + Vanillin => 2 H+ + NADH + Vanillate  (cytosol)
   Genes: k141_103231_2168_744
2. Vanillin: NAD oxidoreductase (34dhbald) (rxn12681_c0), EC 1.2.1.67
   H2O + NAD + Protocatechualdehyde <=> H+ + NADH + Protocatechuate  (cytosol)
   Genes: k141_103231_2168_744

sulfoacetaldehyde degradation II
1. sulfoacetaldehyde:NAD+ oxidoreductase (rxn04789_c0), EC 1.2.1.73
   H2O + NAD + Sulfoacetaldehyde <=> 2 H+ + NADH + Sulfoacetate  (cytosol)
   Genes: k141_103231_2168_744

arsenate detoxification I
1. phosphate-transporting ATPase (rxn05145_c0), EC 3.6.3.27, 3.A.1.7.-, 7.3.2.1
   ATP [cytosol] + H2O [cytosol] + Phosphate [extracellular space] => H+ [cytosol] + ADP [cytosol] + 2 Phosphate [cytosol]
   Genes: k141_23973_2664_3653

PI-ABC-TRANS
1. phosphate-transporting ATPase (rxn05145_c0), EC 3.6.3.27, 3.A.1.7.-, 7.3.2.1
   ATP [cytosol] + H2O [cytosol] + Phosphate [extracellular space] => H+ [cytosol] + ADP [cytosol] + 2 Phosphate [cytosol]
   Genes: k141_23973_2664_3653

molybdenum cofactor biosynthesis
1. ABC-type manganese permease complex (rxn05149_c0), EC 3.6.3.35, 3.A.1.15.-, 7.2.2.c
   ATP [cytosol] + H2O [cytosol] + Mn2+ [extracellular space] => H+ [cytosol] + ADP [cytosol] + Phosphate [cytosol] + Mn2+ [cytosol]
   Genes: k141_8973_4764_2326

Transport, chloroplast
1. Na(+)-transporting ATPase (rxn05622_c0), EC 3.6.3.7, 7.2.2.1, 7.2.2.3
   ATP [cytosol] + H2O [cytosol] + Na+ [cytosol] => H+ [cytosol] + ADP [cytosol] + Phosphate [cytosol] + Na+ [extracellular space]
   Genes: k141_8973_4761_2254 or k141_94762_3_1901

pyruvate fermentation to butanoate
1. pyruvate ferredoxin oxidoreductase (rxn05938_c0), EC 1.2.7.1
   H+ + Acetyl-CoA + CO2 + 2 Reducedferredoxin <=> Pyruvate + CoA + 2 Oxidizedferredoxin  (cytosol)
   Genes: k141_93106_4292_1707

reductive TCA cycle I
1. pyruvate ferredoxin oxidoreductase (rxn05938_c0), EC 1.2.7.1
   H+ + Acetyl-CoA + CO2 + 2 Reducedferredoxin <=> Pyruvate + CoA + 2 Oxidizedferredoxin  (cytosol)
   Genes: k141_93106_4292_1707

incomplete reductive TCA cycle
1. pyruvate ferredoxin oxidoreductase (rxn05938_c0), EC 1.2.7.1
   H+ + Acetyl-CoA + CO2 + 2 Reducedferredoxin <=> Pyruvate + CoA + 2 Oxidizedferredoxin  (cytosol)
   Genes: k141_93106_4292_1707

reductive TCA cycle II
1. pyruvate ferredoxin oxidoreductase (rxn05938_c0), EC 1.2.7.1
   H+ + Acetyl-CoA + CO2 + 2 Reducedferredoxin <=> Pyruvate + CoA + 2 Oxidizedferredoxin  (cytosol)
   Genes: k141_93106_4292_1707

pyruvate fermentation to butanol I
1. pyruvate ferredoxin oxidoreductase (rxn05938_c0), EC 1.2.7.1
   H+ + Acetyl-CoA + CO2 + 2 Reducedferredoxin <=> Pyruvate + CoA + 2 Oxidizedferredoxin  (cytosol)
   Genes: k141_93106_4292_1707

pyruvate fermentation to ethanol III
1. pyruvate ferredoxin oxidoreductase (rxn05938_c0), EC 1.2.7.1
   H+ + Acetyl-CoA + CO2 + 2 Reducedferredoxin <=> Pyruvate + CoA + 2 Oxidizedferredoxin  (cytosol)
   Genes: k141_93106_4292_1707

pyruvate fermentation to acetone
1. pyruvate ferredoxin oxidoreductase (rxn05938_c0), EC 1.2.7.1
   H+ + Acetyl-CoA + CO2 + 2 Reducedferredoxin <=> Pyruvate + CoA + 2 Oxidizedferredoxin  (cytosol)
   Genes: k141_93106_4292_1707

pyruvate fermentation to hexanol (engineered)
1. pyruvate ferredoxin oxidoreductase (rxn05938_c0), EC 1.2.7.1
   H+ + Acetyl-CoA + CO2 + 2 Reducedferredoxin <=> Pyruvate + CoA + 2 Oxidizedferredoxin  (cytosol)
   Genes: k141_93106_4292_1707

isopropanol biosynthesis (engineered)
1. pyruvate ferredoxin oxidoreductase (rxn05938_c0), EC 1.2.7.1
   H+ + Acetyl-CoA + CO2 + 2 Reducedferredoxin <=> Pyruvate + CoA + 2 Oxidizedferredoxin  (cytosol)
   Genes: k141_93106_4292_1707

PWY-8189
1. pyruvate ferredoxin oxidoreductase (rxn05938_c0), EC 1.2.7.1
   H+ + Acetyl-CoA + CO2 + 2 Reducedferredoxin <=> Pyruvate + CoA + 2 Oxidizedferredoxin  (cytosol)
   Genes: k141_93106_4292_1707

PWY-8275
1. pyruvate ferredoxin oxidoreductase (rxn05938_c0), EC 1.2.7.1
   H+ + Acetyl-CoA + CO2 + 2 Reducedferredoxin <=> Pyruvate + CoA + 2 Oxidizedferredoxin  (cytosol)
   Genes: k141_93106_4292_1707

reductive glycine pathway of autotrophic CO2 fixation
1. pyruvate ferredoxin oxidoreductase (rxn05938_c0), EC 1.2.7.1
   H+ + Acetyl-CoA + CO2 + 2 Reducedferredoxin <=> Pyruvate + CoA + 2 Oxidizedferredoxin  (cytosol)
   Genes: k141_93106_4292_1707

PYR-ACCOA-FROX
1. pyruvate ferredoxin oxidoreductase (rxn05938_c0), EC 1.2.7.1
   H+ + Acetyl-CoA + CO2 + 2 Reducedferredoxin <=> Pyruvate + CoA + 2 Oxidizedferredoxin  (cytosol)
   Genes: k141_93106_4292_1707

L-asparagine biosynthesis III (tRNA-dependent)
1. L-Aspartate:tRNAAsn ligase (AMP-forming) (rxn06433_c0), EC 6.1.1.23
   ATP + L-Aspartate + tRNA(Asn) => AMP + H+ + PPi + Asp-tRNA(Asn)  (cytosol)
   Genes: k141_89322_151_1449
2. L-Aspartate:tRNA(Asp) ligase (AMP-forming) (rxn06936_c0), EC 6.1.1.23
   ATP + L-Aspartate + tRNA(Asp) <=> AMP + H+ + PPi + L-Aspartyl-tRNA(Asp)  (cytosol)
   Genes: k141_89322_151_1449

L-selenocysteine biosynthesis I (bacteria)
1. L-Serine:tRNA(Ser) ligase (AMP-forming) (rxn06446_c0), EC 6.1.1.11
   ATP + L-Serine + tRNA(Ser) <=> AMP + 2 H+ + PPi + L-Seryl-tRNA(Ser)  (cytosol)
   Genes: k141_39349_6040_7098

tetrapyrrole biosynthesis I (from glutamate)
1. L-Glutamate:tRNA(Glu) ligase (AMP-forming) (rxn06937_c0), EC 6.1.1.17
   ATP + L-Glutamate + tRNA-Glu => AMP + H+ + PPi + L-Glutamyl-tRNA-Glu  (cytosol)
   Genes: k141_40399_1308_1

glutaminyl-tRNAgln biosynthesis via transamidation
1. L-Glutamate:tRNA(Glu) ligase (AMP-forming) (rxn06937_c0), EC 6.1.1.17
   ATP + L-Glutamate + tRNA-Glu => AMP + H+ + PPi + L-Glutamyl-tRNA-Glu  (cytosol)
   Genes: k141_40399_1308_1

Oxidative Phosphorylation
1. calcium transport via ABC system (rxn10447_c0), EC 3.6.3.-
   ATP [cytosol] + H2O [cytosol] + Ca2+ [extracellular space] => H+ [cytosol] + ADP [cytosol] + Phosphate [cytosol] + Ca2+ [cytosol]
   Genes: k141_8973_4761_2254 or k141_94762_9_2048

bile acid 7alpha-dehydroxylation
1. BAI3OXO-OXRED-RXN (rxn19220_c0), EC 1.3.1.115
   NAD + 3-dehydrocholoyl-CoA => H+ + NADH + 3-dehydro-delta4-choloyl-CoA  (cytosol)
   Genes: k141_25331_245_2224
2. 3-oxocholoyl-CoA 4-desaturase (rxn41945_c0), EC 1.3.1.115
   NAD + 3-dehydrochenodeoxycholoyl-CoA <=> H+ + NADH + 7alpha-hydroxy-3-oxochol-4-en-24-oyl-CoA  (cytosol)
   Genes: k141_25331_245_2224

Dummy subsystem
1. BAI3OXO-OXRED-RXN (rxn19220_c0), EC 1.3.1.115
   NAD + 3-dehydrocholoyl-CoA => H+ + NADH + 3-dehydro-delta4-choloyl-CoA  (cytosol)
   Genes: k141_25331_245_2224
2. 3-oxocholoyl-CoA 4-desaturase (rxn41945_c0), EC 1.3.1.115
   NAD + 3-dehydrochenodeoxycholoyl-CoA <=> H+ + NADH + 7alpha-hydroxy-3-oxochol-4-en-24-oyl-CoA  (cytosol)
   Genes: k141_25331_245_2224

L-alanine biosynthesis III
1. RXN-9787 (rxn25837_c0), EC 2.8.1.7
   L-Cysteine + a [ThiI sulfur-carrier protein]-L-cysteine => L-Alanine + a ThiI persulfide  (cytosol)
   Genes: k141_71168_6934_5780
2. RXN-9788 (rxn25838_c0), EC 2.8.1.7
   2 Reducedferredoxin + a ThiI persulfide + Adenylated-ThiS-Proteins => AMP + 2 Oxidizedferredoxin + a [ThiI sulfur-carrier protein]-L-cysteine + C-terminal Gly-NH-CH(2)-C(O)SH residue  (cytosol)
   Genes: k141_71168_6934_5780

molybdopterin biosynthesis
1. RXN-9787 (rxn25837_c0), EC 2.8.1.7
   L-Cysteine + a [ThiI sulfur-carrier protein]-L-cysteine => L-Alanine + a ThiI persulfide  (cytosol)
   Genes: k141_71168_6934_5780
2. RXN-9788 (rxn25838_c0), EC 2.8.1.7
   2 Reducedferredoxin + a ThiI persulfide + Adenylated-ThiS-Proteins => AMP + 2 Oxidizedferredoxin + a [ThiI sulfur-carrier protein]-L-cysteine + C-terminal Gly-NH-CH(2)-C(O)SH residue  (cytosol)
   Genes: k141_71168_6934_5780

thiazole component of thiamine diphosphate biosynthesis II
1. RXN-9787 (rxn25837_c0), EC 2.8.1.7
   L-Cysteine + a [ThiI sulfur-carrier protein]-L-cysteine => L-Alanine + a ThiI persulfide  (cytosol)
   Genes: k141_71168_6934_5780
2. RXN-9788 (rxn25838_c0), EC 2.8.1.7
   2 Reducedferredoxin + a ThiI persulfide + Adenylated-ThiS-Proteins => AMP + 2 Oxidizedferredoxin + a [ThiI sulfur-carrier protein]-L-cysteine + C-terminal Gly-NH-CH(2)-C(O)SH residue  (cytosol)
   Genes: k141_71168_6934_5780

thiazole component of thiamine diphosphate biosynthesis I
1. RXN-9787 (rxn25837_c0), EC 2.8.1.7
   L-Cysteine + a [ThiI sulfur-carrier protein]-L-cysteine => L-Alanine + a ThiI persulfide  (cytosol)
   Genes: k141_71168_6934_5780
2. RXN-9788 (rxn25838_c0), EC 2.8.1.7
   2 Reducedferredoxin + a ThiI persulfide + Adenylated-ThiS-Proteins => AMP + 2 Oxidizedferredoxin + a [ThiI sulfur-carrier protein]-L-cysteine + C-terminal Gly-NH-CH(2)-C(O)SH residue  (cytosol)
   Genes: k141_71168_6934_5780

[2Fe-2S] iron-sulfur cluster biosynthesis
1. RXN-9787 (rxn25837_c0), EC 2.8.1.7
   L-Cysteine + a [ThiI sulfur-carrier protein]-L-cysteine => L-Alanine + a ThiI persulfide  (cytosol)
   Genes: k141_71168_6934_5780
2. RXN-9788 (rxn25838_c0), EC 2.8.1.7
   2 Reducedferredoxin + a ThiI persulfide + Adenylated-ThiS-Proteins => AMP + 2 Oxidizedferredoxin + a [ThiI sulfur-carrier protein]-L-cysteine + C-terminal Gly-NH-CH(2)-C(O)SH residue  (cytosol)
   Genes: k141_71168_6934_5780

tRNA-uridine 2-thiolation and selenation (bacteria)
1. RXN-9787 (rxn25837_c0), EC 2.8.1.7
   L-Cysteine + a [ThiI sulfur-carrier protein]-L-cysteine => L-Alanine + a ThiI persulfide  (cytosol)
   Genes: k141_71168_6934_5780
2. RXN-9788 (rxn25838_c0), EC 2.8.1.7
   2 Reducedferredoxin + a ThiI persulfide + Adenylated-ThiS-Proteins => AMP + 2 Oxidizedferredoxin + a [ThiI sulfur-carrier protein]-L-cysteine + C-terminal Gly-NH-CH(2)-C(O)SH residue  (cytosol)
   Genes: k141_71168_6934_5780

bis(guanylyl molybdopterin) cofactor sulfurylation
1. RXN-9787 (rxn25837_c0), EC 2.8.1.7
   L-Cysteine + a [ThiI sulfur-carrier protein]-L-cysteine => L-Alanine + a ThiI persulfide  (cytosol)
   Genes: k141_71168_6934_5780
2. RXN-9788 (rxn25838_c0), EC 2.8.1.7
   2 Reducedferredoxin + a ThiI persulfide + Adenylated-ThiS-Proteins => AMP + 2 Oxidizedferredoxin + a [ThiI sulfur-carrier protein]-L-cysteine + C-terminal Gly-NH-CH(2)-C(O)SH residue  (cytosol)
   Genes: k141_71168_6934_5780

cytidylyl molybdenum cofactor sulfurylation
1. RXN-9787 (rxn25837_c0), EC 2.8.1.7
   L-Cysteine + a [ThiI sulfur-carrier protein]-L-cysteine => L-Alanine + a ThiI persulfide  (cytosol)
   Genes: k141_71168_6934_5780
2. RXN-9788 (rxn25838_c0), EC 2.8.1.7
   2 Reducedferredoxin + a ThiI persulfide + Adenylated-ThiS-Proteins => AMP + 2 Oxidizedferredoxin + a [ThiI sulfur-carrier protein]-L-cysteine + C-terminal Gly-NH-CH(2)-C(O)SH residue  (cytosol)
   Genes: k141_71168_6934_5780

THIAZOLE-SYN-GS1
1. RXN-9787 (rxn25837_c0), EC 2.8.1.7
   L-Cysteine + a [ThiI sulfur-carrier protein]-L-cysteine => L-Alanine + a ThiI persulfide  (cytosol)
   Genes: k141_71168_6934_5780
2. RXN-9788 (rxn25838_c0), EC 2.8.1.7
   2 Reducedferredoxin + a ThiI persulfide + Adenylated-ThiS-Proteins => AMP + 2 Oxidizedferredoxin + a [ThiI sulfur-carrier protein]-L-cysteine + C-terminal Gly-NH-CH(2)-C(O)SH residue  (cytosol)
   Genes: k141_71168_6934_5780

Transport, Inner Membrane
1. acetate reversible transport via proton symport (rxn05488_c0), EC 2.A.1.13.-
   H+ [extracellular space] + Acetate [extracellular space] <=> H+ [cytosol] + Acetate [cytosol]

Riboflavin metabolism
1. CTP:riboflavin 5'-phosphotransferase (rxn14039_c0), EC 2.7.1.161
   CTP + Riboflavin => H+ + CDP + FMN  (cytosol)
2. ATP:FMN adenylyltransferase (rxn00122_c0), EC 2.7.7.2
   ATP + FMN <=> PPi + FAD  (cytosol)

Cysteine Metabolism
1. Adenosine 3',5'-bisphosphate 3'-phosphohydrolase (rxn00137_c0), EC 3.1.3.7
   H2O + Adenosine 3-5-bisphosphate => AMP + Phosphate  (cytosol)

Alternate Carbon Metabolism
1. D-glucose aldose-ketose-isomerase (rxn00223_c0), EC 5.3.1.5
   D-Glucose <=> D-Fructose  (cytosol)

Taurine and hypotaurine metabolism
1. ATP:acetate phosphotransferase (rxn00225_c0), EC 2.7.2.1, 2.7.2.15
   ATP + Acetate <=> ADP + Acetylphosphate  (cytosol)

D-Alanine metabolism
1. alanine racemase (rxn00283_c0), EC 5.1.1.10, 5.1.1.1
   L-Alanine <=> D-Alanine  (cytosol)

superpathway of chorismate metabolism
1. GTP 7,8-8,9-dihydrolase (rxn00299_c0), EC 3.5.4.16
   H2O + GTP => 2 H+ + Formate + 7,8-Dihydroneopterin 3'-triphosphate  (cytosol)

beta-Alanine metabolism
1. L-aspartate 1-carboxy-lyase (beta-alanine-forming) (rxn00346_c0), EC 4.1.1.11
   H+ + L-Aspartate => CO2 + beta-Alanine  (cytosol)
2. L-Alanine:3-oxopropanoate aminotransferase (rxn00656_c0), EC 2.6.1.18
   L-Alanine + 3-Oxopropanoate <=> Pyruvate + beta-Alanine  (cytosol)

Glutathione metabolism
1. L-Glutamate:L-cysteine gamma-ligase (ADP-forming) (rxn00646_c0), EC 6.3.2.2
   ATP + L-Glutamate + L-Cysteine => H+ + ADP + Phosphate + gamma-Glutamylcysteine  (cytosol)
2. gamma-L-Glutamyl-L-cysteine:glycine ligase (ADP-forming) (rxn00351_c0), EC 6.3.2.3
   ATP + Glycine + gamma-Glutamylcysteine => H+ + ADP + Phosphate + GSH  (cytosol)

Thiamine metabolism
1. ATP:thiamine diphosphotransferase (rxn00440_c0), EC 2.7.6.2
   ATP + Thiamin => AMP + H+ + TPP  (cytosol)
2. 1-Deoxy-D-xylulose-5-phosphate pyruvate-lyase (carboxylating) (rxn03909_c0), EC 2.2.1.7
   H+ + Pyruvate + Glyceraldehyde3-phosphate => CO2 + 1-deoxy-D-xylulose5-phosphate  (cytosol)

Glycerophospholipid metabolism
1. sn-Glycerol-3-phosphate:NAD+ 2-oxidoreductase (rxn00611_c0), EC 1.1.1.8, 1.1.1.94
   H+ + NADH + Glycerone-phosphate => NAD + Glycerol-3-phosphate  (cytosol)
2. CTP:sn-glycerol-3-phosphate cytidylyltransferase (rxn00621_c0), EC 2.7.7.39
   CTP + Glycerol-3-phosphate <=> PPi + CDPglycerol  (cytosol)

Glycerolipid metabolism
1. ATP:glycerol 3-phosphotransferase (rxn00615_c0), EC 2.7.1.30
   ATP + Glycerol => H+ + ADP + Glycerol-3-phosphate  (cytosol)

Sulfur metabolism
1. AMP,sulfite:acceptor oxidoreductase (adenosine-5'-phosphosulfate-forming) (rxn11934_c0), EC 1.8.99.2
   APS + FADH2 => AMP + 2 H+ + FAD + Sulfite  (cytosol)
2. hydrogen-sulfide:NADP+ oxidoreductase (rxn00623_c0), EC 1.8.1.2
   3 H+ + 3 NADPH + Sulfite => 3 H2O + 3 NADP + H2S  (cytosol)

Valine, leucine and isoleucine degradation
1. acetyl-CoA:propanoyl-CoA 2-C-acetyltransferase (rxn00676_c0), EC 2.3.1.16
   Acetyl-CoA + Propionyl-CoA <=> CoA + 2-Methylacetoacetyl-CoA  (cytosol)
2. L-Leucine:2-oxoglutarate aminotransferase (rxn00806_c0), EC 2.6.1.42, 2.6.1.6, 2.6.1.67
   2-Oxoglutarate + L-Leucine <=> L-Glutamate + 4MOP  (cytosol)

One carbon pool by folate
1. 5,6,7,8-Tetrahydrofolate:NAD+ oxidoreductase (rxn00684_c0), EC 1.5.1.3, 1.5.1.4
   NAD + Tetrahydrofolate <=> H+ + NADH + Dihydrofolate  (cytosol)
2. Formate:tetrahydrofolate ligase (ADP-forming) (rxn00690_c0), EC 6.3.4.3
   ATP + Formate + Tetrahydrofolate => ADP + Phosphate + 10-Formyltetrahydrofolate  (cytosol)

L-leucine degradation I
1. 4-methyl-2-oxopentanoate:NAD+ oxidoreductase (CoA-mehtylpropanoylating) (rxn01207_c0), EC 1.2.1.25
   NAD + CoA + 4MOP => NADH + CO2 + Isovaleryl-CoA  (cytosol)

Vitamin B6 metabolism
1. ATP:pyridoxine 5'-phosphotransferase (rxn01396_c0), EC 2.7.1.-, 2.7.1.35
   ATP + Pyridoxol => H+ + ADP + Pyridoxine phosphate  (cytosol)

Lysine biosynthesis
1. UDP-N-acetylmuramoyl-L-alanyl-D-glutamyl-meso-2,6-diaminoheptanedioate:D-alanyl-D-alanine ligase(ADP-forming) (rxn03164_c0), EC 6.3.2.10
   ATP + Ala-Ala + UDP-N-acetylmuramoyl-L-alanyl-D-gamma-glutamyl-meso-2-6-diaminopimelate => H+ + ADP + Phosphate + UDP-N-acetylmuramoyl-L-alanyl-D-glutamyl-6-carboxy-L-lysyl-D-alanyl- D-alanine  (cytosol)

poly(ribitol phosphate) wall teichoic acid biosynthesis I (B. subtilis)
1. UDP-N-acetyl-D-mannosamine:N-acetyl-beta-D-glucosaminyldiphosphoundecaprenol beta-1,4-N-acetylmannosaminyltransferase (rxn03852_c0), EC 2.4.1.187
   UDP-N-acetyl-D-mannosamine + Undecaprenyl diphospho N-acetyl-glucosamine <=> UDP + N-Acetyl-beta-D-mannosaminyl-1,4-N-acetyl-D- glucosaminyldiphosphoundecaprenol  (cytosol)

Peptidoglycan biosynthesis
1. Undecaprenyl-diphosphate phosphohydrolase (rxn03901_c0), EC 3.6.1.27
   H2O + Bactoprenyl diphosphate => 2 H+ + Phosphate + Undecaprenylphosphate  (cytosol)
2. UDP-N-acetylmuramoyl-L-alanyl-gamma-D-glutamyl-meso-2,6-diaminopimeloyl-D-alanyl-D-alanine:undecaprenyl-phosphate phospho-N-acetylmuramoyl-pentapeptide-transferase (rxn03904_c0), EC 2.7.8.13
   UDP-N-acetylmuramoyl-L-alanyl-D-glutamyl-6-carboxy-L-lysyl-D-alanyl- D-alanine + Undecaprenylphosphate <=> Undecaprenyl-diphospho-N-acetylmuramoyl-L-alanyl-D-glutamyl-meso-2-6-diaminopimeloyl-D-alanyl-D-alanine + UMP  (cytosol)

superpathway of purine nucleotides de novo biosynthesis II
1. glycinamide ribonucleotide transformylase (rxn04783_c0), EC 2.1.2.-
   ATP + Formate + GAR => H+ + ADP + Phosphate + N-Formyl-GAR  (cytosol)

glycine betaine biosynthesis IV (from glycine)
1. S-adenosyl-L-methionine:N,N-dimethylglycine N-methyltransferase (rxn05011_c0), EC 2.1.1.-, 2.1.1.157, 2.1.1.161
   H+ + BET + S-Adenosyl-homocysteine => S-Adenosyl-L-methionine + Dimethylglycine  (cytosol)

Carbon fixation pathways in prokaryotes
1. 5-Methyltetrahydrofolate:Corrinoid Co-methyltransferase (rxn06149_c0), EC 2.1.1.-, 2.1.1.258, 2.3.1.169
   H+ + 5-Methyltetrahydrofolate + Corrinoid <=> Tetrahydrofolate + Methylcorrinoid  (cytosol)

Methane metabolism
1. carbon-monoxide,water:ferredoxin oxidoreductase (rxn07189_c0), EC 1.2.7.4
   H2O + 2 Oxidizedferredoxin + CO <=> 3 H+ + CO2 + 2 Reducedferredoxin  (cytosol)

enterobacterial common antigen biosynthesis
1. UDP-N-acetyl-D-glucosamine:undecaprenyl-phosphate N-acetyl-D-glucosamine phosphotransferase (rxn08040_c0), EC 2.7.8.33
   UDP-N-acetylglucosamine + Undecaprenylphosphate <=> UMP + Undecaprenyl diphospho N-acetyl-glucosamine  (cytosol)

superpathway of phospholipid biosynthesis I (bacteria)
1. acyl-CoA:sn-glycerol-3-phosphate 1-O-acyltransferase (rxn10204_c0), EC 2.3.1.15
   Glycerol-3-phosphate + strcoa => CoA + 1-octadecanoyl-sn-glycerol 3-phosphate  (cytosol)

Threonine and Lysine Metabolism
1. diaminopimelate dehydrogenase (rxn10484_c0)
   2 H+ + NADPH + NH3 + tetrahydrodipicolinate <=> NADP + meso-2,6-Diaminopimelate  (cytosol)

purine nucleobases degradation I (anaerobic)
1. acetyl-phosphate ammonia:thioredoxin disulfide oxidoreductase(glycine-forming) (rxn11676_c0), EC 1.21.4.2
   H+ + Phosphate + Glycine + trdrd => H2O + Acetylphosphate + NH3 + trdox  (cytosol)

Carbon fixation in photosynthetic organisms
1. D-fructose-6-phosphate D-erythrose-4-phosphate-lyase (adding phosphate, acetyl-phosphate-forming) (rxn15060_c0), EC 4.1.2.22
   Phosphate + 6-O-phosphonato-beta-D-fructofuranose => H2O + Acetylphosphate + D-Erythrose4-phosphate  (cytosol)

Citrate cycle (TCA cycle)
1. RXN-8807 (rxn25164_c0), EC 2.8.3.18
   Acetyl-CoA + Succinate <=> Acetate + Succinyl-CoA  (cytosol)

5'-deoxyadenosine degradation I
1. 5-deoxyadenosine phosphorylase (rxn39250_c0)
   Phosphate + 5'-Deoxyadenosine => Adenine + 5-Deoxyribose-1-phosphate  (cytosol)